# Biosynthesis of secondary metabolites - Burkholderia pseudomallei 668 (part 2 of 3)
KEGG pathway bpd01110
Organism: Burkholderia pseudomallei 668 (Prokaryotes > Bacteria > Betaproteobacteria > Burkholderia)
Projected from a reference pathway through KEGG orthologs, so not all of it need apply to this organism.

## Lysine biosynthesis, DAP aminotransferase pathway, aspartate => lysine (module M00527, partly present)
4. (2S,4S)-4-Hydroxy-2,3,4,5-tetrahydrodipicolinate <=> 2,3,4,5-Tetrahydrodipicolinate. 2,3,4,5-Tetrahydrodipicolinate + NAD+ + H2O <=> (2S,4S)-4-Hydroxy-2,3,4,5-tetrahydrodipicolinate + NADH + H+ (R04198, EC 1.17.1.8). Catalysed by 4-hydroxy-tetrahydrodipicolinate reductase: dapB (BURPS668_3418). Alternatively: 2,3,4,5-Tetrahydrodipicolinate + NADP+ + H2O <=> (2S,4S)-4-Hydroxy-2,3,4,5-tetrahydrodipicolinate + NADPH + H+ (R04199, EC 1.17.1.8). Catalysed by 4-hydroxy-tetrahydrodipicolinate reductase: dapB.
5. 2,3,4,5-Tetrahydrodipicolinate <=> LL-2,6-Diaminoheptanedioate. Reaction R07613. No gene is listed for this step.
6. LL-2,6-Diaminoheptanedioate <=> meso-2,6-Diaminoheptanedioate (R02735, EC 5.1.1.7). Catalysed by diaminopimelate epimerase: dapF (BURPS668_0197).
7. meso-2,6-Diaminoheptanedioate <=> L-Lysine. meso-2,6-Diaminoheptanedioate <=> L-Lysine + CO2 (R00451, EC 4.1.1.20). Catalysed by diaminopimelate decarboxylase: BURPS668_0524, lysA (BURPS668_3708), BURPS668_A0527.

## Ornithine-ammonia cycle (module M00978, partly present)
1. Ammonia <=> L-Glutamine. ATP + L-Glutamate + Ammonia <=> ADP + Orthophosphate + L-Glutamine (R00253, EC 6.3.1.2). Catalysed by glutamine synthetase: glnA (BURPS668_2634), BURPS668_2654, BURPS668_A0728.
2. L-Glutamine <=> Carbamoyl phosphate. 2 ATP + L-Glutamine + HCO3- + H2O <=> 2 ADP + Orthophosphate + L-Glutamate + Carbamoyl phosphate (R00575, EC 6.3.5.5). Catalysed by carbamoyl-phosphate synthase large subunit: carB (BURPS668_1477); carbamoyl-phosphate synthase small subunit: carA (BURPS668_1475).
3. Carbamoyl phosphate <=> L-Citrulline. Carbamoyl phosphate + L-Ornithine <=> Orthophosphate + L-Citrulline (R01398, EC 2.1.3.3). Catalysed by ornithine carbamoyltransferase: argF (BURPS668_0917), arcB (BURPS668_1967).
4. L-Citrulline <=> N-(L-Arginino)succinate. ATP + L-Citrulline + L-Aspartate <=> AMP + Diphosphate + N-(L-Arginino)succinate (R01954, EC 6.3.4.5). Catalysed by argininosuccinate synthase: argG (BURPS668_0305), argG (BURPS668_1996).
5. N-(L-Arginino)succinate <=> L-Arginine. N-(L-Arginino)succinate <=> Fumarate + L-Arginine (R01086, EC 4.3.2.1). Catalysed by argininosuccinate lyase: argH (BURPS668_1061), argH (BURPS668_1997), BURPS668_2002, BURPS668_2507.
6. L-Arginine <=> CO2 + Ammonia. Reaction R13308. No gene is listed for this step.

## Trehalose biosynthesis, D-glucose-1P => trehalose (module M00565, partly present)
1. D-Glucose 1-phosphate <=> ADP-glucose. Reaction R00948. No gene is listed for this step.
2. ADP-glucose <=> Amylose. Reaction R02421. No gene is listed for this step.
3. Amylose <=> Starch (R02110, EC 2.4.1.18). Catalysed by 1,4-alpha-glucan branching enzyme: glgB (BURPS668_1543).
4. Starch <=> Maltodextrin. Starch + n H2O <=> (n+1) Maltodextrin (R11261, EC 3.2.1.68). Catalysed by isoamylase: glgX (BURPS668_1542).
5. Maltodextrin <=> 1-alpha-D-[(1->4)-alpha-D-Glucosyl](n-1)-alpha-D-glucopyranoside (R01824, EC 5.4.99.15). Catalysed by (1->4)-alpha-D-glucan 1-alpha-D-glucosylmutase: BURPS668_1539.
6. 1-alpha-D-[(1->4)-alpha-D-Glucosyl](n-1)-alpha-D-glucopyranoside <=> alpha,alpha-Trehalose. 1-alpha-D-[(1->4)-alpha-D-Glucosyl](n-1)-alpha-D-glucopyranoside + H2O <=> alpha,alpha-Trehalose + Maltodextrin (R11256, EC 3.2.1.141). Catalysed by maltooligosyltrehalose trehalohydrolase: treZ (BURPS668_1541).

## C10-C20 isoprenoid biosynthesis, bacteria (module M00364, partly present)
1. Dimethylallyl diphosphate + Isopentenyl diphosphate <=> Geranyl diphosphate. Dimethylallyl diphosphate + Isopentenyl diphosphate <=> Diphosphate + Geranyl diphosphate (R01658, EC 2.5.1.1). Catalysed by farnesyl diphosphate synthase: ispA (BURPS668_A1720), ispA (BURPS668_A2535).
2. Geranyl diphosphate + Isopentenyl diphosphate <=> trans,trans-Farnesyl diphosphate. Geranyl diphosphate + Isopentenyl diphosphate <=> Diphosphate + trans,trans-Farnesyl diphosphate (R02003, EC 2.5.1.10). Catalysed by farnesyl diphosphate synthase: ispA.
3. trans,trans-Farnesyl diphosphate + Isopentenyl diphosphate <=> Geranylgeranyl diphosphate. Reaction R02061. No gene is listed for this step.

## Further reactions
trans,trans-Farnesyl diphosphate <=> Presqualene diphosphate. 2 trans,trans-Farnesyl diphosphate <=> Diphosphate + Presqualene diphosphate (R00702, EC 2.5.1.21). Catalysed by farnesyl-diphosphate farnesyltransferase: BURPS668_A0418.
Presqualene diphosphate <=> Squalene. Presqualene diphosphate + NADPH + H+ <=> Diphosphate + Squalene + NADP+ (R02872, EC 2.5.1.21). Catalysed by farnesyl-diphosphate farnesyltransferase: BURPS668_A0418.
3-Oxo-OPC8-CoA <=> OPC6-CoA. OPC6-CoA + Acetyl-CoA <=> CoA + 3-Oxo-OPC8-CoA (R07891, EC 2.3.1.16). Catalysed by acetyl-CoA acyltransferase: BURPS668_0682.
3-Oxo-OPC6-CoA <=> OPC4-CoA. OPC4-CoA + Acetyl-CoA <=> CoA + 3-Oxo-OPC6-CoA (R07895, EC 2.3.1.16). Catalysed by acetyl-CoA acyltransferase: BURPS668_0682.
3-Oxo-OPC4-CoA <=> (+)-7-Isojasmonic acid CoA. (+)-7-Isojasmonic acid CoA + Acetyl-CoA <=> CoA + 3-Oxo-OPC4-CoA (R07899, EC 2.3.1.16). Catalysed by acetyl-CoA acyltransferase: BURPS668_0682.
Geranylgeranyl diphosphate <=> Prephytoene diphosphate. 2 Geranylgeranyl diphosphate <=> Diphosphate + Prephytoene diphosphate (R02065, EC 2.5.1.32). Catalysed by 15-cis-phytoene synthase: BURPS668_2347.
Prephytoene diphosphate <=> 15-cis-Phytoene. Prephytoene diphosphate <=> Diphosphate + 15-cis-Phytoene (R04218, EC 2.5.1.32). Catalysed by 15-cis-phytoene synthase: BURPS668_2347.
Acetyl-CoA <=> Acetoacetyl-CoA. 2 Acetyl-CoA <=> CoA + Acetoacetyl-CoA (R00238, EC 2.3.1.16, 2.3.1.9). Catalysed by acetyl-CoA C-acetyltransferase: BURPS668_0074, BURPS668_0396, bktB (BURPS668_2160), phbA (BURPS668_2165), BURPS668_2292; acetyl-CoA acyltransferase: BURPS668_0682.
trans-Anhydromevalonate 5-phosphate <=> Isopentenyl phosphate. trans-Anhydromevalonate 5-phosphate <=> Isopentenyl phosphate + CO2 (R12895, EC 4.1.1.126). Catalysed by flavin prenyltransferase: ubiX.
5-Methylphenazine-1-carboxylate <=> Pyocyanine. 5-Methylphenazine-1-carboxylate + NADH + Oxygen <=> Pyocyanine + NAD+ + CO2 + H2O (R11346, EC 1.14.13.218). Catalysed by 5-methylphenazine-1-carboxylate 1-monooxygenase: BURPS668_A2974.
Chorismate <=> Isochorismate (R01717, EC 5.4.4.2). Catalysed by salicylate biosynthesis isochorismate synthase: pchA (BURPS668_A0871).
2-Phosphoglycolate <=> Glycolate. 2-Phosphoglycolate + H2O <=> Glycolate + Orthophosphate (R01334, EC 3.1.3.18). Catalysed by phosphoglycolate phosphatase: BURPS668_2800, gph (BURPS668_3555).
Glycolate + Oxygen <=> Glyoxylate + Hydrogen peroxide (R00475, EC 1.1.3.15). Catalysed by glycolate dehydrogenase FAD-linked subunit: BURPS668_3296; glycolate dehydrogenase FAD-binding subunit: glcE (BURPS668_3297); glycolate dehydrogenase iron-sulfur subunit: glcF (BURPS668_3298).
Hydrogen peroxide <=> Oxygen. 2 Hydrogen peroxide <=> Oxygen + 2 H2O (R00009, EC 1.11.1.6). Catalysed by catalase: BURPS668_0085, katB (BURPS668_A1461), BURPS668_A3115.
Glyoxylate + L-Glutamate <=> 2-Oxoglutarate + Glycine. Glycine + 2-Oxoglutarate <=> Glyoxylate + L-Glutamate (R00372, EC 2.6.1.-). Catalysed by 2-aminoadipate transaminase: BURPS668_1154, BURPS668_A2081.
Glycine <=> L-Serine. 5,10-Methylenetetrahydrofolate + Glycine + H2O <=> Tetrahydrofolate + L-Serine (R00945, EC 2.1.2.1). Catalysed by glycine hydroxymethyltransferase: glyA_1 (BURPS668_3196), glyA_2 (BURPS668_A0828).
Hydroxypyruvate <=> D-Glycerate. D-Glycerate + NAD+ <=> Hydroxypyruvate + NADH + H+ (R01388, EC 1.1.1.81). Catalysed by glyoxylate/hydroxypyruvate/2-ketogluconate reductase: tkrA (BURPS668_2094), BURPS668_2809; glyoxylate/hydroxypyruvate reductase: ghrA (BURPS668_0354).
Hydroxypyruvate <=> D-Glycerate. D-Glycerate + NADP+ <=> Hydroxypyruvate + NADPH + H+ (R01392, EC 1.1.1.79, 1.1.1.81). Catalysed by glyoxylate/hydroxypyruvate/2-ketogluconate reductase: tkrA, BURPS668_2809; glyoxylate/hydroxypyruvate reductase: ghrA.
Glycine <=> Ammonia. Glycine + Tetrahydrofolate + NAD+ <=> 5,10-Methylenetetrahydrofolate + Ammonia + CO2 + NADH + H+ (R01221, EC 1.4.1.27). Catalysed by glycine cleavage system P protein (glycine dehydrogenase): gcvP (BURPS668_3929); dihydrolipoyl dehydrogenase: lpdA (BURPS668_1752), lpdA (BURPS668_2610), lpdA (BURPS668_A3190); glycine cleavage system T protein (aminomethyltransferase): gcvT (BURPS668_3926); glycine cleavage system H protein: gcvH (BURPS668_3927).
Demethylmenaquinol <=> Menaquinol. Demethylmenaquinol + S-Adenosyl-L-methionine <=> Menaquinol + S-Adenosyl-L-homocysteine (R09736, EC 2.1.1.163). Catalysed by demethylmenaquinone methyltransferase / 2-methoxy-6-polyprenyl-1,4-benzoquinol methylase: ubiE.
D-Fructose 6-phosphate <=> D-Mannose 6-phosphate. D-Mannose 6-phosphate <=> D-Fructose 6-phosphate (R00772, EC 5.3.1.8). Catalysed by mannose-1-phosphate guanylyltransferase / mannose-6-phosphate isomerase: BURPS668_0629, BURPS668_3258, BURPS668_A2625.
D-Mannose 6-phosphate <=> D-Mannose 1-phosphate (R01818, EC 5.4.2.8). Catalysed by phosphomannomutase / phosphoglucomutase: BURPS668_3083.
D-Mannose 1-phosphate <=> GDP-mannose. GTP + D-Mannose 1-phosphate <=> Diphosphate + GDP-mannose (R00885, EC 2.7.7.13). Catalysed by mannose-1-phosphate guanylyltransferase / mannose-6-phosphate isomerase: BURPS668_0629, BURPS668_3258, BURPS668_A2625.
Isopenicillin N <=> Penicillin N (R04147, EC 5.1.1.17). Catalysed by isopenicillin-N epimerase: BURPS668_A1215.
Tetracycline <=> Chlortetracycline. Tetracycline + FADH2 + Cl- + Oxygen + H+ <=> Chlortetracycline + FAD + 2 H2O (R11478, EC 1.14.19.49). Catalysed by tetracycline 7-halogenase / FADH2 O2-dependent halogenase: BURPS668_A1482, BURPS668_A2887.
Uroporphyrinogen III <=> Precorrin 2. 2 S-Adenosyl-L-methionine + Uroporphyrinogen III <=> 2 S-Adenosyl-L-homocysteine + Precorrin 2 (R03194, EC 2.1.1.107). Catalysed by uroporphyrin-III C-methyltransferase: cobA (BURPS668_1011), cobA (BURPS668_A1758); uroporphyrinogen III methyltransferase / synthase: BURPS668_1072.
Anthranilate <=> Anthraniloyl-CoA. ATP + Anthranilate + CoA <=> AMP + Diphosphate + Anthraniloyl-CoA (R00982, EC 6.2.1.32). Catalysed by 2-aminobenzoate-CoA ligase: BURPS668_A0744.
Anthraniloyl-CoA <=> 2-Methylquinolin-4-ol. Anthraniloyl-CoA + 2 Malonyl-CoA <=> 2-Methylquinolin-4-ol + 3 CO2 + 3 CoA (R12049, EC 2.3.1.-). Catalysed by acyl carrier protein: acpP (BURPS668_2789), BURPS668_3876.
Indoleglycerol phosphate <=> Indole. Indoleglycerol phosphate <=> Indole + D-Glyceraldehyde 3-phosphate (R02340, EC 4.2.1.20). Catalysed by tryptophan synthase alpha chain: trpA; tryptophan synthase beta chain: trpB.
L-Methionine <=> S-Adenosyl-L-methionine. Orthophosphate + Diphosphate + S-Adenosyl-L-methionine <=> ATP + L-Methionine + H2O (R00177, EC 2.5.1.6). Catalysed by S-adenosylmethionine synthetase: metK (BURPS668_0199).
(2-Aminobenzoyl)acetyl-CoA <=> (2-Aminobenzoyl)acetate. (2-Aminobenzoyl)acetyl-CoA + H2O <=> (2-Aminobenzoyl)acetate + CoA (R11542, EC 3.1.2.32). Catalysed by 2-aminobenzoylacetyl-CoA thioesterase: BURPS668_A0749.
L-4-Hydroxyphenylglycine + L-Arginine + L-Serine <=> Nocardicin G. 5 ATP + 3 L-4-Hydroxyphenylglycine + L-Arginine + L-Serine + H2O <=> 5 AMP + 5 Diphosphate + Nocardicin G + L-4-Hydroxyphenylglycyl-L-arginine (R10880). Catalysed by MbtH protein: BURPS668_1918, mbtH (BURPS668_A1793).
Phosphoenolpyruvate <=> 3-Phosphonopyruvate (R00661, EC 5.4.2.9). Catalysed by phosphoenolpyruvate phosphomutase: BURPS668_A0780, BURPS668_A0910.
3-Phosphonopyruvate <=> Phosphonoacetaldehyde. 3-Phosphonopyruvate <=> Phosphonoacetaldehyde + CO2 (R04053, EC 4.1.1.82). Catalysed by phosphonopyruvate decarboxylase: aepY_2 (BURPS668_A0779), aepY_1 (BURPS668_A0909).
Prephenate <=> L-Arogenate. Oxaloacetate + L-Arogenate <=> L-Aspartate + Prephenate (R01731, EC 2.6.1.57). Catalysed by aromatic-amino-acid transaminase: tyrB-2, tyrB.
L-Arogenate <=> L-Phenylalanine. L-Arogenate <=> L-Phenylalanine + H2O + CO2 (R00691, EC 4.2.1.51, 4.2.1.91). Catalysed by cyclohexadienyl dehydratase: pheC; chorismate mutase / prephenate dehydratase: pheA.
3-Dehydroshikimate <=> 3,4-Dihydroxybenzoate. 3-Dehydroshikimate <=> 3,4-Dihydroxybenzoate + H2O (R01627, EC 4.2.1.118). Catalysed by 3-dehydroshikimate dehydratase: BURPS668_A0577.
L-Glutamate + L-Cysteine => gamma-L-Glutamyl-L-cysteine. ATP + L-Glutamate + L-Cysteine <=> ADP + Orthophosphate + gamma-L-Glutamyl-L-cysteine (R00894, EC 6.3.2.2). Catalysed by glutamate---cysteine ligase: gshA (BURPS668_0118), gshA (BURPS668_0470).
L-Histidine => Hercynine. L-Histidine + 3 S-Adenosyl-L-methionine + H+ <=> Hercynine + 3 S-Adenosyl-L-homocysteine (R01169, EC 2.1.1.44). Catalysed by L-histidine Nalpha-methyltransferase: BURPS668_A1051.
trans,trans-Farnesyl diphosphate <=> di-trans,poly-cis-Undecaprenyl diphosphate. trans,trans-Farnesyl diphosphate + 8 Isopentenyl diphosphate <=> di-trans,poly-cis-Undecaprenyl diphosphate + 8 Diphosphate (R06447, EC 2.5.1.31). Catalysed by undecaprenyl diphosphate synthase: uppS (BURPS668_2433).
trans,trans-Farnesyl diphosphate <=> all-trans-Octaprenyl diphosphate. trans,trans-Farnesyl diphosphate + 5 Isopentenyl diphosphate <=> all-trans-Octaprenyl diphosphate + 5 Diphosphate (R09248, EC 2.5.1.90). Catalysed by octaprenyl-diphosphate synthase: ispB (BURPS668_3491).
S-Farnesyl protein <=> Protein C-terminal S-farnesyl-L-cysteine. S-Farnesyl protein + H2O <=> Protein C-terminal S-farnesyl-L-cysteine + Peptide (R09845, EC 3.4.24.84). Catalysed by STE24 endopeptidase: BURPS668_2849.
Acyl-carrier protein + Malonyl-CoA <=> Malonyl-[acyl-carrier protein]. Malonyl-CoA + Acyl-carrier protein <=> CoA + Malonyl-[acyl-carrier protein] (R01626, EC 2.3.1.39). Catalysed by [acyl-carrier-protein] S-malonyltransferase: mdcH (BURPS668_1458), fabD (BURPS668_2791).
Acetyl-CoA <=> Malonyl-CoA. ATP + Acetyl-CoA + HCO3- <=> ADP + Orthophosphate + Malonyl-CoA (R00742, EC 6.4.1.2). Catalysed by acetyl-CoA carboxylase, biotin carboxylase subunit: accC_1 (BURPS668_3466), accC_2 (BURPS668_A0364); acetyl-CoA carboxylase carboxyl transferase subunit alpha: accA (BURPS668_2543); acetyl-CoA carboxylase carboxyl transferase subunit beta: accD (BURPS668_A2442); acetyl-CoA carboxylase biotin carboxyl carrier protein: accB (BURPS668_3465), BURPS668_A0365.
Acetaldehyde <=> Acetate. Acetaldehyde + NAD+ + H2O <=> Acetate + NADH + H+ (R00710, EC 1.2.1.3). Catalysed by aldehyde dehydrogenase (NAD+): BURPS668_1077, BURPS668_2129.
Acetate <=> Acetyl-CoA. ATP + Acetate + CoA <=> AMP + Diphosphate + Acetyl-CoA (R00235, EC 6.2.1.1). Catalysed by acetyl-CoA synthetase: BURPS668_1509, acsA (BURPS668_A0628), BURPS668_A0919.
Propanoyl-CoA + Acetyl-CoA <=> 2-Methylacetoacetyl-CoA. Propanoyl-CoA + Acetyl-CoA <=> CoA + 2-Methylacetoacetyl-CoA (R00927, EC 2.3.1.16). Catalysed by acetyl-CoA acyltransferase: BURPS668_0682.
cis-beta-D-Glucosyl-2-hydroxycinnamate <=> cis-2-Hydroxycinnamate. cis-beta-D-Glucosyl-2-hydroxycinnamate + H2O <=> cis-2-Hydroxycinnamate + D-Glucose (R04998, EC 3.2.1.21). Catalysed by beta-glucosidase: BURPS668_A2327, BURPS668_A2328.
Acetaldehyde <=> Acetate. Acetaldehyde + NADP+ + H2O <=> Acetate + NADPH + H+ (R00711, EC 1.2.1.-). Catalysed by aldehyde dehydrogenase: eutE (BURPS668_3936).
Malonyl-CoA <=> Dodecanoyl-[acyl-carrier protein]. Malonyl-CoA + Acetyl-CoA <=> Dodecanoyl-[acyl-carrier protein] (R11671). Catalysed by 3-oxoacyl-[acyl-carrier protein] reductase: BURPS668_1076, BURPS668_1234, fabG (BURPS668_2790), BURPS668_A1271, BURPS668_A1775; enoyl-[acyl-carrier protein] reductase I: fabI (BURPS668_2494), BURPS668_A1065; [acyl-carrier-protein] S-malonyltransferase: mdcH, fabD.
Phosphoenolpyruvate + Glycerone <=> Pyruvate + Glycerone phosphate (R01012, EC 2.7.1.121). Catalysed by phosphoenolpyruvate---glycerone phosphotransferase subunit DhaK: BURPS668_A0460.
Pyruvate <=> Phosphoenolpyruvate. ATP + Pyruvate + H2O <=> AMP + Phosphoenolpyruvate + Orthophosphate (R00199, EC 2.7.9.2). Catalysed by pyruvate, water dikinase: ppsA (BURPS668_2415).
Pyruvate <=> Phosphoenolpyruvate. ATP + Pyruvate <=> ADP + Phosphoenolpyruvate (R00200, EC 2.7.1.40). Catalysed by pyruvate kinase: pyk (BURPS668_0835), pyk (BURPS668_A0263).
Pyruvate <=> Acetyl-CoA. Pyruvate + CoA + NAD+ <=> Acetyl-CoA + CO2 + NADH + H+ (R00209, EC 1.2.1.104). Catalysed by pyruvate dehydrogenase E1 component: pdhA (BURPS668_2612), BURPS668_A2462; dihydrolipoyl dehydrogenase: lpdA; pyruvate dehydrogenase E2 component (dihydrolipoyllysine-residue acetyltransferase): pdhB (BURPS668_2611).
Oxaloacetate <=> Phosphoenolpyruvate. GTP + Oxaloacetate <=> GDP + Phosphoenolpyruvate + CO2 (R00431, EC 4.1.1.32). Catalysed by phosphoenolpyruvate carboxykinase (GTP): pckG (BURPS668_1446).
Oxaloacetate <=> Phosphoenolpyruvate. ITP + Oxaloacetate <=> IDP + Phosphoenolpyruvate + CO2 (R00726, EC 4.1.1.32). Catalysed by phosphoenolpyruvate carboxykinase (GTP): pckG.
4-Coumarate <=> 4-Hydroxystyrene. 4-Coumarate <=> 4-Hydroxystyrene + CO2 (R02952, EC 4.1.1.102). Catalysed by flavin prenyltransferase: ubiX.
Sinapyl alcohol <=> Syringyl lignin (R03919, EC 1.11.1.21). Catalysed by catalase-peroxidase: katG (BURPS668_3322).
L-Tyrosine <=> 3,4-Dihydroxy-L-phenylalanine. L-Tyrosine + Oxygen <=> 3,4-Dihydroxy-L-phenylalanine + H2O (R00731, EC 1.14.18.1). Catalysed by tyrosinase: BURPS668_A2490.
L-Tyrosine <=> 3-(4-Hydroxyphenyl)pyruvate. L-Tyrosine + 2-Oxoglutarate <=> 3-(4-Hydroxyphenyl)pyruvate + L-Glutamate (R00734, EC 2.6.1.57, 2.6.1.9). Catalysed by histidinol-phosphate aminotransferase: hisC, BURPS668_1993; aromatic-amino-acid transaminase: tyrB-2, tyrB.
Tyramine <=> Dopamine. Tyramine + Oxygen + NADH + H+ <=> Dopamine + NAD+ + H2O (R02383, EC 1.14.18.1). Catalysed by tyrosinase: BURPS668_A2490.
Coniferyl alcohol <=> Guaiacyl lignin (R02596, EC 1.11.1.21). Catalysed by catalase-peroxidase: katG.
4-Coumaryl alcohol <=> p-Hydroxyphenyl lignin (R04007, EC 1.11.1.21). Catalysed by catalase-peroxidase: katG.
Dimethylallyl diphosphate <=> tRNA containing 6-isopentenyladenosine. Dimethylallyl diphosphate + tRNA adenine <=> Diphosphate + tRNA containing 6-isopentenyladenosine (R01122, EC 2.5.1.75). Catalysed by tRNA dimethylallyltransferase: miaA (BURPS668_3265).
Dimethylallyl diphosphate <=> 1-Hydroxy-2-methyl-2-butenyl 4-diphosphate. Dimethylallyl diphosphate + 2 Oxidized ferredoxin + H2O <=> 1-Hydroxy-2-methyl-2-butenyl 4-diphosphate + 2 Reduced ferredoxin + 2 H+ (R08210, EC 1.17.7.4). Catalysed by 4-hydroxy-3-methylbut-2-en-1-yl diphosphate reductase: ispH.
Menaquinone <=> Menaquinol. Menaquinone + H+ + NADH <=> Menaquinol + NAD+ (R02964, EC 1.6.5.2). Catalysed by NAD(P)H dehydrogenase (quinone): BURPS668_A0353; NAD(P)H dehydrogenase (quinone): BURPS668_1538, BURPS668_1684, BURPS668_3792.
Phenazine-1-carboxylate <=> 1-Hydroxyphenazine. Phenazine-1-carboxylate + NADH + Oxygen + H+ <=> 1-Hydroxyphenazine + NAD+ + CO2 + H2O (R11578, EC 1.14.13.218). Catalysed by 5-methylphenazine-1-carboxylate 1-monooxygenase: BURPS668_A2974.
Isochorismate <=> Salicylate. Isochorismate <=> Salicylate + Pyruvate (R06602, EC 4.2.99.21). Catalysed by isochorismate pyruvate lyase: pchB (BURPS668_A0872).
Phylloquinol <=> Phylloquinone. Phylloquinone + NADH + H+ <=> Phylloquinol + NAD+ (R03816, EC 1.6.5.2). Catalysed by NAD(P)H dehydrogenase (quinone): BURPS668_A0353; NAD(P)H dehydrogenase (quinone): BURPS668_1538, BURPS668_1684, BURPS668_3792.
Diacetyl <=> (S)-Acetoin. Diacetyl + NADH + H+ <=> (S)-Acetoin + NAD+ (R09078, EC 1.1.1.304). Catalysed by meso-butanediol dehydrogenase / (S,S)-butanediol dehydrogenase / diacetyl reductase: BURPS668_0061.
L-Valine <=> 3-Methyl-2-oxobutanoic acid. L-Valine + Pyruvate <=> 3-Methyl-2-oxobutanoic acid + L-Alanine (R01215, EC 2.6.1.66). Catalysed by alanine-synthesizing transaminase: BURPS668_2233.
2-Oxoglutarate <=> Succinyl-CoA. 2-Oxoglutarate + CoA + NAD+ <=> Succinyl-CoA + CO2 + NADH + H+ (R08549, EC 1.2.1.105). Catalysed by 2-oxoglutarate dehydrogenase E1 component: sucA (BURPS668_1750); dihydrolipoyl dehydrogenase: lpdA; 2-oxoglutarate dehydrogenase E2 component (dihydrolipoamide succinyltransferase): sucB (BURPS668_1751).
L-Glutamate <=> 2-Oxoglutarate. 2 L-Glutamate + NADP+ <=> L-Glutamine + 2-Oxoglutarate + NADPH + H+ (R00114, EC 1.4.1.13). Catalysed by glutamate synthase (NADPH) large chain: gltB (BURPS668_3690); glutamate synthase (NADPH) small chain: gltD (BURPS668_3689).
L-Glutamate <=> L-Glutamyl 5-phosphate. ATP + L-Glutamate <=> ADP + L-Glutamyl 5-phosphate (R00239, EC 2.7.2.11). Catalysed by glutamate 5-kinase: proB (BURPS668_3486).
L-Glutamate <=> N-Acetyl-L-glutamate. Acetyl-CoA + L-Glutamate <=> CoA + N-Acetyl-L-glutamate (R00259, EC 2.3.1.1). Catalysed by glutamate N-acetyltransferase / amino-acid N-acetyltransferase: argJ (BURPS668_3514); amino-acid N-acetyltransferase: argA (BURPS668_2643).
N-Acetyl-L-glutamate <=> N-Acetyl-L-glutamate 5-phosphate. ATP + N-Acetyl-L-glutamate <=> ADP + N-Acetyl-L-glutamate 5-phosphate (R02649, EC 2.7.2.8). Catalysed by acetylglutamate kinase: argB (BURPS668_0185).
L-Glutamate + L-Aspartate 4-semialdehyde <=> 2-Oxoglutarate + L-2,4-Diaminobutanoate (R06977, EC 2.6.1.76). Catalysed by diaminobutyrate-2-oxoglutarate transaminase: dat (BURPS668_0514), BURPS668_A2296.
Uroporphyrinogen I <=> Coproporphyrinogen I. Uroporphyrinogen I <=> Coproporphyrinogen I + 4 CO2 (R04972, EC 4.1.1.37). Catalysed by uroporphyrinogen decarboxylase: hemE.
Coproporphyrinogen III <=> Coproporphyrin III. Coproporphyrinogen III + 3 Oxygen <=> Coproporphyrin III + 3 Hydrogen peroxide (R04178, EC 1.3.3.15). Catalysed by protoporphyrinogen/coproporphyrinogen III oxidase: BURPS668_A1808.
Protoporphyrin <=> Magnesium protoporphyrin. ATP + Protoporphyrin + Magnesium cation + H2O <=> ADP + Orthophosphate + Magnesium protoporphyrin + 2 H+ (R03877, EC 6.6.1.1). Catalysed by magnesium chelatase subunit I: BURPS668_1940.
Heme <=> Heme O. Heme + H2O + trans,trans-Farnesyl diphosphate <=> Heme O + Diphosphate (R07411, EC 2.5.1.141). Catalysed by heme o synthase: cyoE (BURPS668_0499).
Heme O <=> Heme A. Heme O + H2O + 2 Acceptor <=> Heme A + 2 Reduced acceptor (R07412, EC 1.17.99.9). Catalysed by heme a synthase: BURPS668_0498.
Heme <=> Biliverdin-IX-delta. Heme + 3 Reduced acceptor + 3 Oxygen <=> Biliverdin-IX-delta + CO + Fe2+ + 3 Acceptor + 3 H2O (R11816, EC 1.14.99.58). Catalysed by heme oxygenase (biliverdin-IX-beta and delta-forming): BURPS668_3829.
3-Phospho-D-glycerate <=> 3-Phospho-D-glyceroyl phosphate. ATP + 3-Phospho-D-glycerate <=> ADP + 3-Phospho-D-glyceroyl phosphate (R01512, EC 2.7.2.3). Catalysed by phosphoglycerate kinase: pgk (BURPS668_0833).
3-Phospho-D-glycerate <=> 3-Phosphonooxypyruvate. 3-Phospho-D-glycerate + NAD+ <=> 3-Phosphonooxypyruvate + NADH + H+ (R01513, EC 1.1.1.95). Catalysed by D-3-phosphoglycerate dehydrogenase / 2-oxoglutarate reductase: BURPS668_0143, serA (BURPS668_1338).
L-Serine <=> Pyruvate. L-Serine <=> Pyruvate + Ammonia (R00220, EC 4.3.1.17, 4.3.1.19). Catalysed by L-serine dehydratase: sdaA (BURPS668_3931), sdaA (BURPS668_A1955); threonine dehydratase: ilvA (BURPS668_0662), BURPS668_2364, ilvA (BURPS668_A1809).
L-Serine <=> O-Phospho-L-serine. O-Phospho-L-serine + H2O <=> L-Serine + Orthophosphate (R00582, EC 3.1.3.3). Catalysed by phosphoserine phosphatase: serB (BURPS668_2157), BURPS668_A0196.
O-Phospho-L-serine <=> 3-Phosphonooxypyruvate. O-Phospho-L-serine + 2-Oxoglutarate <=> 3-Phosphonooxypyruvate + L-Glutamate (R04173, EC 2.6.1.52). Catalysed by phosphoserine aminotransferase: BURPS668_2512, serC (BURPS668_2886).
L-Cystathionine <=> L-Homocysteine. L-Cystathionine + H2O <=> L-Homocysteine + Ammonia + Pyruvate (R01286, EC 4.4.1.13). Catalysed by cysteine-S-conjugate beta-lyase: metC (BURPS668_2158).
L-Homocysteine <=> L-Methionine. 5-Methyltetrahydrofolate + L-Homocysteine <=> Tetrahydrofolate + L-Methionine (R00946, EC 2.1.1.13). Catalysed by 5-methyltetrahydrofolate--homocysteine methyltransferase: metH (BURPS668_0413), metH (BURPS668_0414).
2-(2'-Methylthio)ethylmalic acid <=> 3-(2'-Methylthio)ethylmalic acid (R08620, EC 4.2.1.170). Catalysed by 3-isopropylmalate/(R)-2-methylmalate dehydratase large subunit: leuC.
2-Oxo-5-methylthiopentanoic acid <=> Homomethionine. 2-Oxo-5-methylthiopentanoic acid + L-Amino acid <=> Homomethionine + 2-Oxo acid (R08622, EC 2.6.1.-). Catalysed by branched-chain amino acid aminotransferase: ilvE.
L-Homocysteine <=> L-Methionine. 5-Methyltetrahydropteroyltri-L-glutamate + L-Homocysteine <=> Tetrahydropteroyltri-L-glutamate + L-Methionine (R04405, EC 2.1.1.14). Catalysed by 5-methyltetrahydropteroyltriglutamate--homocysteine methyltransferase: metE (BURPS668_2923).
D-Glycerate <=> 2-Phospho-D-glycerate. D-Glycerate + ATP <=> 2-Phospho-D-glycerate + ADP (R08572, EC 2.7.1.165). Catalysed by glycerate 2-kinase: glxK (BURPS668_2327), glxK (BURPS668_A0262).
2-Phospho-D-glycerate <=> Phosphoenolpyruvate. 2-Phospho-D-glycerate <=> Phosphoenolpyruvate + H2O (R00658, EC 4.2.1.11). Catalysed by enolase 1/2/3: eno (BURPS668_2577).
2-Phospho-D-glycerate <=> 3-Phospho-D-glycerate (R01518, EC 5.4.2.11). Catalysed by 2,3-bisphosphoglycerate-dependent phosphoglycerate mutase: BURPS668_0478; 2,3-bisphosphoglycerate-dependent phosphoglycerate mutase: BURPS668_3369.
Ammonia <=> Carbamoyl phosphate. ATP + Ammonia + HCO3- <=> ADP + Carbamoyl phosphate + H2O (R00150, EC 2.7.2.2). Catalysed by carbamate kinase: arcC (BURPS668_1966).
Ammonia <=> L-Glutamine. L-Glutamine + H2O <=> L-Glutamate + Ammonia (R00256, EC 3.5.1.2, 6.3.5.5). Catalysed by glutaminase: BURPS668_A0934; carbamoyl-phosphate synthase large subunit: carB; carbamoyl-phosphate synthase small subunit: carA.
L-Proline <=> (S)-1-Pyrroline-5-carboxylate. L-Proline + NAD+ <=> (S)-1-Pyrroline-5-carboxylate + NADH + H+ (R01248, EC 1.5.1.2). Catalysed by pyrroline-5-carboxylate reductase: proC (BURPS668_3300).
L-Proline <=> (S)-1-Pyrroline-5-carboxylate. L-Proline + NADP+ <=> (S)-1-Pyrroline-5-carboxylate + NADPH + H+ (R01251, EC 1.5.1.2). Catalysed by pyrroline-5-carboxylate reductase: proC.
L-Proline <=> (S)-1-Pyrroline-5-carboxylate. L-Proline + Quinone <=> (S)-1-Pyrroline-5-carboxylate + Hydroquinone (R01253, EC 1.5.5.2). Catalysed by RHH-type transcriptional regulator, proline utilization regulon repressor / proline dehydrogenase / delta 1-pyrroline-5-carboxylate dehydrogenase: putA (BURPS668_3958).
ATP + Glycerol <=> ADP + sn-Glycerol 3-phosphate (R00847, EC 2.7.1.30). Catalysed by glycerol kinase: glpK (BURPS668_0725).
ATP + Glycerone <=> ADP + Glycerone phosphate (R01011, EC 2.7.1.29). Catalysed by triose/dihydroxyacetone kinase / FAD-AMP lyase (cyclizing): BURPS668_2053.
Links 1-Acylglycerol and Glycerol. 1-Acylglycerol + H2O <=> Glycerol + Fatty acid (R01351, EC 3.1.1.23). Catalysed by acylglycerol lipase: BURPS668_2871.
Links D-Glyceraldehyde and D-Glycerate. D-Glyceraldehyde + NAD+ + H2O <=> D-Glycerate + NADH + H+ (R01752, EC 1.2.1.3). Catalysed by aldehyde dehydrogenase (NAD+): BURPS668_1077, BURPS668_2129.
Links Triacylglycerol and 1,2-Diacyl-sn-glycerol. Triacylglycerol + H2O <=> 1,2-Diacyl-sn-glycerol + Fatty acid (R02250, EC 3.1.1.3). Catalysed by triacylglycerol lipase: BURPS668_A2505, lip (BURPS668_A3253).
CDP-diacylglycerol <=> Phosphatidylserine. CDP-diacylglycerol + L-Serine <=> CMP + Phosphatidylserine (R01800, EC 2.7.8.8). Catalysed by CDP-diacylglycerol---serine O-phosphatidyltransferase: pssA (BURPS668_1278).
Phosphatidylserine <=> Phosphatidylethanolamine. Phosphatidylserine <=> Phosphatidylethanolamine + CO2 (R02055, EC 4.1.1.65). Catalysed by phosphatidylserine decarboxylase: psd (BURPS668_1277), BURPS668_A3176.
Phosphatidate <=> CDP-diacylglycerol. CTP + Phosphatidate <=> Diphosphate + CDP-diacylglycerol (R01799, EC 2.7.7.41). Catalysed by phosphatidate cytidylyltransferase: cdsA (BURPS668_2432).
Phosphatidate <=> 1-Acyl-sn-glycerol 3-phosphate. Phosphatidate + CoA <=> 1-Acyl-sn-glycerol 3-phosphate + Acyl-CoA (R02241, EC 2.3.1.51). Catalysed by 1-acyl-sn-glycerol-3-phosphate acyltransferase: BURPS668_0699, BURPS668_3107.
Phosphatidylcholine <=> 1,2-Diacyl-sn-glycerol. Phosphatidylcholine + H2O <=> 1,2-Diacyl-sn-glycerol + Choline phosphate (R01312, EC 3.1.4.3). Catalysed by phospholipase C: plcN_2 (BURPS668_0358), BURPS668_1792, plcN_1 (BURPS668_2745), plcN (BURPS668_A0114), BURPS668_A1863.
1,2-Diacyl-sn-glycerol <=> Phosphatidate. ATP + 1,2-Diacyl-sn-glycerol <=> ADP + Phosphatidate (R02240, EC 2.7.1.107). Catalysed by diacylglycerol kinase (ATP): dgkA (BURPS668_1266).
Phosphatidylethanolamine <=> 1,2-Diacyl-sn-glycerol. Phosphatidylethanolamine + H2O <=> 1,2-Diacyl-sn-glycerol + Ethanolamine phosphate (R02052, EC 3.1.4.3). Catalysed by phospholipase C: plcN_2, BURPS668_1792, plcN_1, plcN, BURPS668_A1863.
